Cardiolipin Biosynthesis CL(13:0/i-19:0/i-21:0/i-21:0) (SMP0198628)

Organism: Homo sapiens
Category: Metabolic

Reactions among these elements
1. Dihydroxyacetone phosphate + NADH => Glycerol 3-phosphate + NAD; catalyst: Glycerol-3-phosphate dehydrogenase [NAD(+)], cytoplasmic (GPD1)

Proteins
Glycerol-3-phosphate dehydrogenase [NAD(+)], cytoplasmic (GPD1, P21695); 1-Acyl-sn-glycerol-3-phosphate acyltransferase epsilon (AGPAT5, Q9NUQ2); Phosphatidate cytidylyltransferase 2 (CDS2, O95674); CDP-diacylglycerol--glycerol-3-phosphate 3-phosphatidyltransferase, mitochondrial (PGS1, Q32NB8); Phosphatidylglycerophosphatase and protein-tyrosine phosphatase 1 (PTPMT1, Q8WUK0); Cardiolipin synthase (CRLS1, Q9UJA2); Glycerol-3-phosphate acyltransferase

Genes in the diagram
GPAM

Metabolites
CDP-DG(i-21:0/i-21:0); Coenzyme A; Cytidine monophosphate; Cytidine triphosphate; Dihydroxyacetone phosphate; Glycerol 3-phosphate; Hydrogen Ion; Isononadecanoyl-CoA; NAD; NADH; PG(16:0/16:0); Phosphate; Pyrophosphate; Tridecanoyl-CoA; Water

Summary
Cardiolipin (CL) is an important component of the inner mitochondrial membrane where it constitutes about 20% of the total lipid composition. It is essential for the optimal function of numerous enzymes that are involved in mitochondrial energy metabolism (Wikipedia). Cardiolipin biosynthesis occurs mainly in the mitochondria, but there also exists an alternative synthesis route for CDP-diacylglycerol that takes place in the endoplasmic reticulum. This second route may supplement this pathway. All membrane-localized enzymes are coloured dark green in the image. First, dihydroxyacetone phosphate (or glycerone phosphate) from glycolysis is used by the cytosolic enzyme glycerol-3-phosphate dehydrogenase [NAD(+)] to synthesize sn-glycerol 3-phosphate. Second, the mitochondrial outer membrane enzyme glycerol-3-phosphate acyltransferase esterifies an acyl-group to the sn-1 position of sn-glycerol 3-phosphate to form 1-acyl-sn-glycerol 3-phosphate (lysophosphatidic acid or LPA). Third, the enzyme 1-acyl-sn-glycerol-3-phosphate acyltransferase converts LPA into phosphatidic acid (PA or 1,2-diacyl-sn-glycerol 3-phosphate) by esterifying an acyl-group to the sn-2 position of the glycerol backbone. PA is then transferred to the inner mitochondrial membrane to continue cardiolipin synthesis. Fourth, magnesium-dependent phosphatidate cytidylyltransferase catalyzes the conversion of PA into CDP-diacylglycerol. Fifth, CDP-diacylglycerol--glycerol-3-phosphate 3-phosphatidyltransferase synthesizes phosphatidylglycerophosphate (PGP). Sixth, phosphatidylglycerophosphatase and protein-tyrosine phosphatase dephosphorylates PGP to form phosphatidylglycerol (PG). Last, cardiolipin synthase catalyzes the synthesis of cardiolipin by transferring a phosphatidyl group from a second CDP-diacylglycerol to PG. It requires a divalent metal cation cofactor.

References
PMID 16678169, PMID 21173190, PMID 22409430, PMID 18238778, PMID 16460752, PMID 24549054, PMID 7772607, PMID 14702039, PMID 17974005